Organism: Selenomonas ruminantium AC2024
Category: Metabolite Pathway / Metabolic
Propagated by homology from SMP0000797

Summary
Taurine enters into the cytoplasm through a taurine ATP-binding cassette (ABC) transporters. Once inside, the enzyme taurine dioxygenase encourages the interaction between taurine, oxoglutaric acid and oxygen resulting in the release of succinic acid, sulfite, aminoacetaldehyde, and carbon dioxide.

Pathway: Taurine Metabolism (SMP0385484)